AGORA2 Escherichia coli P0302308 4: Ubiquinone and other terpenoid-quinone biosynthesis
Organism: Escherichia coli P0302308 4
28 reactions and 17 genes.

1. oxidoreductase, EC 1.14.13.-
   2-Octaprenyl-3-methyl-6-methoxy-1,4-benzoquinone + NADPH + O2 → H2O + NADP+ + 2-Octaprenyl-3-methyl-5-hydroxy-6-methoxy-1,4-benzoquinone  (cytosol)
   Genes: 1116156.3.1212_16.peg

2. 3-demethylubiquinone-9 3-o-methyltransferase, EC 2.1.1.64
   S-Adenosyl-L-methionine + 2-Octaprenyl-3-methyl-5-hydroxy-6-methoxy-1,4-benzoquinone ⇌ S-Adenosyl-L-homocysteine + Ubiquinone-8  (cytosol)
   Genes: 1116156.3.2828_11.peg or 1116156.3.2828_11.peg

3. S-adenosylmethione,2-demthylmenaquinone methyltransferase (menaquinone 7)
   S-Adenosyl-L-homocysteine + Menaquinol 7 + NADP+ → 2-Demethylmenaquinone 7 + S-Adenosyl-L-methionine + NADPH  (cytosol)

4. 1,4-dihydroxy-2-naphthoate polyprenyltransferase, EC 2.5.1.74
   2-Demethylmenaquinone 7 + CO2 + NADH + Diphosphate → 1,4-Dihydroxy-2-naphthoate + all-trans-Heptaprenyl diphosphate + NAD+  (cytosol)

5. 1,4-dihydroxy-2-naphthoate octaprenyltransferase
   1,4-Dihydroxy-2-naphthoate + all-trans-Octaprenyl diphosphate → 2-Demethylmenaquinone 8 + CO2 + H+ + Diphosphate  (cytosol)
   Genes: 1116156.3.4560.peg

6. S-adenosylmethione:2-demthylmenaquinone methyltransferase (menaquinone 8)
   2-Demethylmenaquinone 8 + S-Adenosyl-L-methionine ⇌ S-Adenosyl-L-homocysteine + H+ + Menaquinone 8  (cytosol)
   Genes: 1116156.3.4462.peg

7. 1,4-dihydroxy-2-naphthoate octaprenyltransferase, EC 2.5.1.74
   1,4-Dihydroxy-2-naphthoate + H+ + all-trans-Octaprenyl diphosphate → 2-Demethylmenaquinol 8 + CO2 + Diphosphate  (cytosol)

8. S-adenosylmethione:2-demthylmenaquinole methyltransferase (menaquinone 8), EC 2.1.1.163
   2-Demethylmenaquinol 8 + S-Adenosyl-L-methionine → S-Adenosyl-L-homocysteine + H+ + Menaquinol 8  (cytosol)

9. 3-Dimethylubiquinonol 3-methyltransferase, EC 2.1.1.64
   2-Octaprenyl-3-methyl-5-hydroxy-6-methoxy-1,4-benzoquinol + S-Adenosyl-L-methionine → S-Adenosyl-L-homocysteine + H+ + Ubiquinol-8  (cytosol)

10. 2-octaprenyl-6-hydroxyphenol methylase, EC 2.1.1.222, 2.1.1.64
   2-Octaprenyl-6-hydroxyphenol + S-Adenosyl-L-methionine → 2-Octaprenyl-6-methoxyphenol + S-Adenosyl-L-homocysteine + H+  (cytosol)
   Genes: 1116156.3.2828_11.peg or 1116156.3.2828_11.peg

11. 2-octaprenyl-6-methoxyphenol hydroxylase, EC 1.14.13.-
   2-Octaprenyl-6-methoxyphenol + O2 → 2-Octaprenyl-6-methoxy-1,4-benzoquinone + H2O  (cytosol)
   Genes: 1116156.3.3508.peg

12. 2-octaprenyl-6-methoxyphenol hydroxylase (anaerobic), EC 1.14.13.-
   2-Octaprenyl-6-methoxyphenol + 2 ATP + 3 H2O + NAD+ → 2-Octaprenyl-6-methoxy-1,4-benzoquinol + 2 ADP + 3 H+ + NADH + 2 phosphate  (cytosol)

13. 2-Octaprenyl-6-methoxy-benzoquinol methylase, EC 2.1.1.201
   2-Octaprenyl-6-methoxy-1,4-benzoquinol + S-Adenosyl-L-methionine → 2-Octaprenyl-3-methyl-6-methoxy- 1,4-benzoquinol + S-Adenosyl-L-homocysteine + H+  (cytosol)

14. 2-Octaprenyl-3-methyl-6-methoxy-1,4-benzoquinol hydroxylase (anaerobic), EC 1.14.13.-
   2-Octaprenyl-3-methyl-6-methoxy- 1,4-benzoquinol + 2 ATP + 3 H2O + NAD+ → 2-Octaprenyl-3-methyl-5-hydroxy-6-methoxy-1,4-benzoquinol + 2 ADP + 3 H+ + NADH + 2 phosphate  (cytosol)

15. Chorismate pyruvate lyase, EC 4.1.3.40
   chorismate → 4-hydroxybenzoate + Pyruvate  (cytosol)
   Genes: 1116156.3.4667_1.peg

16. Hydroxybenzoate octaprenyltransferase, EC 2.5.1.39
   4-hydroxybenzoate + all-trans-Octaprenyl diphosphate → 3-Octaprenyl-4-hydroxybenzoate + Diphosphate  (cytosol)
   Genes: 1116156.3.4668_4.peg

17. Octaprenyl-hydroxybenzoate decarboxylase, EC 4.1.1.-
   3-Octaprenyl-4-hydroxybenzoate + H+ → 2-Octaprenylphenol + CO2  (cytosol)
   Genes: 1116156.3.4470_6.peg

18. R04987, EC 1.14.13.-
   2-Octaprenylphenol + H+ + NADPH + O2 → 2-Octaprenyl-6-hydroxyphenol + H2O + NADP+  (cytosol)
   Genes: 1116156.3.3507.peg

19. 2-Octaprenylphenol hydroxylase (anaerobic)
   2-Octaprenylphenol + 2 ATP + 3 H2O + NAD+ → 2-Octaprenyl-6-hydroxyphenol + 2 ADP + 3 H+ + NADH + 2 phosphate  (cytosol)

20. 2 succinyl 6 hydroxy 2 4 cyclohexadiene 1 carboxylate synthase, EC 4.2.99.20, 2.2.1.9
   2-Oxoglutarate + H+ + Isochorismate ⇌ 2-Succinyl-6-hydroxy-2,4-cyclohexadiene-1-carboxylate + CO2 + Pyruvate  (cytosol)

21. O-succinylbenzoate-CoA synthase, EC 4.2.1.-
   2-Succinyl-6-hydroxy-2,4-cyclohexadiene-1-carboxylate → H2O + o-Succinylbenzoate  (cytosol)
   Genes: 1116156.3.2856.peg

22. o-succinylbenzoate-CoA ligase, EC 6.2.1.26
   ATP + CoA + o-Succinylbenzoate → AMP + Diphosphate + O-Succinylbenzoyl-CoA  (cytosol)
   Genes: 1116156.3.2855.peg

23. 1,4-dihydroxy-2-naphthoyl-CoA synthase
   H+ + O-Succinylbenzoyl-CoA → 1,4-Dihydroxy-2-naphthoyl-CoA + H2O  (cytosol)
   Genes: ECP03023084_RS10475

24. 1,4-dihydroxy-2-naphthoyl-CoA hydrolase
   1,4-Dihydroxy-2-naphthoyl-CoA + H2O → CoA + 1,4-Dihydroxy-2-naphthoate + H+  (cytosol)
   Genes: 1116156.3.2269.peg

25. naphthoate synthase, EC 4.1.3.36
   O-Succinylbenzoyl-CoA → CoA + 1,4-Dihydroxy-2-naphthoate  (cytosol)
   Genes: 1116156.3.2857.peg

26. isochorismate synthase, EC 5.4.99.6
   chorismate ⇌ Isochorismate  (cytosol)
   Genes: 1116156.3.2860.peg

27. 2-succinyl-5-enolpyruvyl-6-hydroxy-3-cyclohexene-1-carboxylic-acid synthase, EC 2.2.1.9
   2-Oxoglutarate + H+ + Isochorismate → 2-Succinyl-5-enolpyruvyl-6-hydroxy-3-cyclohexene-1-carboxylate + CO2  (cytosol)
   Genes: 1116156.3.2859.peg

28. 2-succinyl-6-hydroxy-2,4-cyclohexadiene-1-carboxylate synthase, EC 4.2.99.20
   2-Succinyl-5-enolpyruvyl-6-hydroxy-3-cyclohexene-1-carboxylate → 2-Succinyl-6-hydroxy-2,4-cyclohexadiene-1-carboxylate + Pyruvate  (cytosol)
   Genes: 1116156.3.2858.peg

Genes: 1116156.3.1212_16.peg, 1116156.3.3508.peg, 1116156.3.4462.peg, 1116156.3.4667_1.peg, 1116156.3.4560.peg, ECP03023084_RS10475, 1116156.3.2828_11.peg, 1116156.3.4668_4.peg, 1116156.3.2860.peg, 1116156.3.2269.peg, 1116156.3.3507.peg, 1116156.3.2857.peg, 1116156.3.4470_6.peg, 1116156.3.2859.peg, 1116156.3.2858.peg, 1116156.3.2855.peg, 1116156.3.2856.peg